De Novo Triacylglycerol Biosynthesis TG(20:0/20:5(5Z,8Z,11Z,14Z,17Z)/22:5(4Z,7Z,10Z,13Z,16Z)) (SMP0067537, PW068547)

Organism: Mus musculus
Category: Metabolic
Propagated by homology from PW020300

Reactions and transport:
1. NADH + Dihydroxyacetone phosphate + Hydrogen Ion => NAD + Glycerol 3-phosphate; catalysed by Glycerol-3-phosphate dehydrogenase [NAD(+)], cytoplasmic (Gpd1)
2. Eicosanoyl-CoA + Glycerol 3-phosphate => Coenzyme A + LPA(20:0/0:0); catalysed by Glycerol-3-phosphate acyltransferase 1, mitochondrial (Gpam)
3. Transport: LPA(20:0/0:0) [Mitochondrial Outer Membrane] => LPA(20:0/0:0) [Endoplasmic Reticulum Membrane]
4. LPA(20:0/0:0) + Eicosapentaenoyl-CoA => Coenzyme A + PA(20:0/20:5(5Z,8Z,11Z,14Z,17Z)); catalysed by 1-acyl-sn-glycerol-3-phosphate acyltransferase beta (Agpat2)
5. Water + PA(20:0/20:5(5Z,8Z,11Z,14Z,17Z)) => Phosphate + DG(20:0/20:5(5Z,8Z,11Z,14Z,17Z)/0:0); catalysed by Phosphatidate phosphatase LPIN1 (Lpin1)
6. Osbondoyl-CoA + DG(20:0/20:5(5Z,8Z,11Z,14Z,17Z)/0:0) => Coenzyme A + TG(20:0/20:5(5Z,8Z,11Z,14Z,17Z)/22:5(4Z,7Z,10Z,13Z,16Z)); catalysed by Diacylglycerol O-acyltransferase 1 (Dgat1)

Linked pathways:
Glycolysis via Dihydroxyacetone phosphate

Proteins:
Diacylglycerol O-acyltransferase 1 (Dgat1, Q9Z2A7); Glycerol-3-phosphate acyltransferase 1, mitochondrial (Gpam, Q61586); Phosphatidate phosphatase LPIN1 (Lpin1, Q91ZP3); 1-acyl-sn-glycerol-3-phosphate acyltransferase beta (Agpat2, Q8K3K7); Glycerol-3-phosphate dehydrogenase [NAD(+)], cytoplasmic (Gpd1, P13707)

Metabolites:
Coenzyme A; DG(20:0/20:5(5Z,8Z,11Z,14Z,17Z)/0:0); Dihydroxyacetone phosphate; Eicosanoyl-CoA; Eicosapentaenoyl-CoA; Glycerol 3-phosphate; Hydrogen Ion; LPA(20:0/0:0); NAD; NADH; Osbondoyl-CoA; PA(20:0/20:5(5Z,8Z,11Z,14Z,17Z)); Phosphate; TG(20:0/20:5(5Z,8Z,11Z,14Z,17Z)/22:5(4Z,7Z,10Z,13Z,16Z)); Water

Summary:
A triglyceride (TG, triacylglycerol, TAG, or triacylglyceride) is an ester derived from glycerol and three fatty acids. Triglycerides are the main constituents of body fat in humans and other animals, as well as vegetable fat. They are also present in the blood to enable the bidirectional transference of adipose fat and blood glucose from the liver, and are a major component of human skin oils (Wikipedia). De novo biosynthesis of triglycerides is also known as the phosphatidic acid pathway, and it is mainly associated with the liver and adipose tissue. All membrane-localized enzymes are coloured dark green in the image. First, dihydroxyacetone phosphate (or glycerone phosphate) from glycolysis is used by the cytosolic enzyme glycerol-3-phosphate dehydrogenase [NAD(+)] to synthesize sn-glycerol 3-phosphate. Second, the mitochondrial outer membrane enzyme glycerol-3-phosphate acyltransferase esterifies an acyl-group to the sn-1 position of sn-glycerol 3-phosphate to form 1-acyl-sn-glycerol 3-phosphate (lysophosphatidic acid or LPA). The next three steps are localized to the endoplasmic reticulum membrane. The enzyme 1-acyl-sn-glycerol-3-phosphate acyltransferase converts LPA into phosphatidic acid (1,2-diacyl-sn-glycerol 3-phosphate) by esterifying an acyl-group to the sn-2 position of the glycerol backbone. Next, magnesium-dependent phosphatidate phosphatase catalyzes the conversion of phosphatidic acid into diacylglycerol. Last, the enzyme diacylglycerol O-acyltransferase synthesizes triacylglycerol from diacylglycerol and a fatty acyl-CoA.

References:
PMID 8944226